Alanine, aspartate and glutamate metabolism in Bacteroides stercoris
Subsystem of 46506.2062 (emmamglass/PATHGENN), a genome-scale metabolic model of Bacteroides stercoris. It holds 18 reactions and 31 genes.
The model file names no subsystems; reactions are grouped by the subsystem or pathway that their identifiers have in BiGG, VMH, KEGG or MetaCyc, so a group may be only a fragment of its pathway.
Gene identifiers with a prefix, such as bun:Bun01g_21430, appear to be sequence matches in KEGG and can belong to other species.

1. 2-Oxosuccinamate amidohydrolase (rxn24177_c), EC 3.5.1.-, 3.5.1.3
   2-Oxosuccinamate + H2O ⇌ NH3 + Oxaloacetate  (cytosol)
   Genes: bun:Bun01g_21430 or pdc:CDIF630_00615

2. 2-oxoglutarate-glutamate aminotransferase (rxn30355_c), EC 2.6.1.1
   2-Oxoglutarate + L-Aspartate ⇌ Oxaloacetate + L-Glutamate  (cytosol)
   Genes: bhl:Bache_2087 or bfr:BF0595 or tta:Theth_1270

3. Glutamate-Ammonia Ligase (rxn19836_c), EC 6.3.1.2
   ATP + NH3 + L-Glutamate → ADP + Phosphate + L-Glutamine + H+  (cytosol)
   Genes: bun:Bun01g_36490 or bis:DXK01_013135 or bcel:BcellWH2_04349

4. GOGAT (rxn27889_c), EC 1.4.1.13
   NADP + 2 L-Glutamate ⇌ NADPH + 2-Oxoglutarate + L-Glutamine + H+  (cytosol)
   Genes: bun:Bun01g_17370

5. Glutamate Dehydrogenase 2 (rxn27887_c), EC 1.4.1.3, 1.4.1.4
   H2O + NADP + L-Glutamate ⇌ NADPH + NH3 + 2-Oxoglutarate + H+  (cytosol)
   Genes: bun:Bun01g_17370 or mbj:KQ51_01037 or bhf:C3V43_05480 or bun:Bun01g_37100

6. 2-Oxoglutaramate amidohydrolase (rxn31885_c), EC 3.5.1.-, 3.5.1.111, 3.5.1.3
   2-Oxoglutaramate + H2O ⇌ NH3 + 2-Oxoglutarate  (cytosol)
   Genes: bun:Bun01g_21430 or pdc:CDIF630_00615

7. GLUN (rxn30680_c), EC 3.5.1.2, 3.5.1.38, 6.3.5.4
   H2O + L-Glutamine → NH3 + L-Glutamate  (cytosol)
   Genes: bun:Bun01g_30480 or bhl:Bache_0155 or bsa:Bacsa_3558 or bun:Bun01g_28840 or haxi:HAALTHF_04080n

8. Glucosamine--Fructose-6-Phosphate Aminotransferase (Isomerizing) (rxn32371_c), EC 2.6.1.16
   L-Glutamine + D-fructose-6-phosphate ⇌ L-Glutamate + D-Glucosamine phosphate  (cytosol)
   Genes: hbv:ABIV_0873

9. GLUDC (rxn34786_c), EC 4.1.1.15
   L-Glutamate + H+ → GABA + CO2  (cytosol)
   Genes: bun:Bun01g_30470

10. AS (rxn38046_c), EC 6.3.5.4
   H2O + ATP + L-Aspartate + L-Glutamine → PPi + AMP + L-Glutamate + 2 H+ + L-Asparagine  (cytosol)
   Genes: ccro:CMC5_017220

11. ASNN (rxn30618_c), EC 3.5.1.1, 3.5.1.38
   L-Asparagine + H2O → NH3 + L-Aspartate  (cytosol)
   Genes: boa:Bovatus_02827 or bhf:C3V43_07450 or bcel:BcellWH2_05243

12. ARGSS (rxn27717_c), EC 6.3.4.5
   L-Aspartate + Citrulline + ATP → L-Argininosuccinate + PPi + AMP + 2 H+  (cytosol)
   Genes: bbg:BGIGA_320 or bun:Bun01g_03000

13. 2-(Nomega-L-arginino)succinate arginine-lyase (fumarate-forming) (rxn27716_c), EC 4.3.2.1
   L-Argininosuccinate ⇌ L-Arginine + Fumarate  (cytosol)
   Genes: bun:Bun01g_03080

14. L-Aspartate ammonia-lyase (rxn00347_c), EC 3.5.1.38, 4.3.1.1
   L-Aspartate ⇌ NH3 + Fumarate  (cytosol)
   Genes: btho:Btheta7330_00323

15. L-Aspartate:ammonia ligase (AMP-forming) (rxn00340_c), EC 6.3.1.1, 6.3.5.4
   ATP + NH3 + L-Aspartate → PPi + AMP + 2 H+ + L-Asparagine  (cytosol)
   Genes: bis:DXK01_000075

16. L-ASPARTATE-OXIDASE-RXN (rxn32053_c), EC 1.4.3.16, 1.4.3.2
   H2O + O2 + L-Aspartate → NH3 + H2O2 + Oxaloacetate  (cytosol)
   Genes: bhl:Bache_0723

17. L-Aspartate 4-Carboxy-Lyase (L-Alanine-Forming) (rxn00279_c), EC 4.1.1.12
   L-Aspartate + H+ → CO2 + L-Alanine  (cytosol)
   Genes: bun:Bun01g_20960

18. L-Alanine:NAD+ oxidoreductase (deaminating) (rxn00278_c), EC 1.4.1.1
   H2O + NAD + L-Alanine ⇌ NADH + NH3 + Pyruvate + H+  (cytosol)
   Genes: bun:Bun01g_30450

Genes: bbg:BGIGA_320, bun:Bun01g_03000, bhl:Bache_2087, bfr:BF0595, tta:Theth_1270, boa:Bovatus_02827, bhf:C3V43_07450, bcel:BcellWH2_05243, bun:Bun01g_36490, bis:DXK01_013135, bcel:BcellWH2_04349, bun:Bun01g_30450, bun:Bun01g_17370, mbj:KQ51_01037, bhf:C3V43_05480, bun:Bun01g_37100, bun:Bun01g_21430, pdc:CDIF630_00615, bun:Bun01g_30480, bhl:Bache_0155, bsa:Bacsa_3558, bun:Bun01g_28840, haxi:HAALTHF_04080n, bun:Bun01g_03080, hbv:ABIV_0873, ccro:CMC5_017220, bun:Bun01g_30470, bis:DXK01_000075, bhl:Bache_0723, bun:Bun01g_20960, btho:Btheta7330_00323